blankName (kaist-sbml/BtaSBML2964): Amino sugar and nucleotide sugar metabolism
Organism: Homo sapiens
38 reactions and 32 genes.

reaction | equation | compartment | EC | gene rule | PMID
MAR03986 | 2 chitin-component + H2O => chitobiose | extracellular | - | CHIT1 or CHIA | 17267599
chitobiose N-acetylglucosaminohydrolase | chitobiose + H2O => 2 N-acetylglucosamine | lysosome | 3.2.1.52 | HEXB or HEXD or HEXA | 10481922, 2423070, 6219664, 758959
UDP-D-glucuronate carboxy-lyase (UDP-D-xylose-forming) | H+ + UDP-glucuronate => CO2 + UDP-xylose | endoplasmic reticulum | 4.1.1.35 | UXS1 | 11877387
ATP:D-glucosamine 6-phosphotransferase | ATP + glucosamine => ADP + glucosamine-6-phosphate + H+ | cytosol | 2.7.1.1 | GCK or HKDC1 or HK1 or HK2 or HK3 | 16906315, 7061426, 7150652, 8717435
D-glucosamine-6-phosphate aminohydrolase (ketol isomerizing) | glucosamine-6-phosphate + H2O => fructose-6-phosphate + H+ + NH3 | cytosol | 3.5.99.6 | GNPDA1 or GNPDA2 | 10481053, 12965206, 14484386, 7577655
L-glutamine:D-fructose-6-phosphate isomerase (deaminating) | fructose-6-phosphate + glutamine => glucosamine-6-phosphate + glutamate | cytosol | 2.6.1.16 | GFPT2 or GFPT1 | 10806197, 1247594
acetyl-CoA:D-glucosamine-6-phosphate N-acetyltransferase | acetyl-CoA + glucosamine-6-phosphate => CoA + H+ + N-acetylglucosamine-6-phosphate | cytosol | 2.3.1.4 | GNPNAT1 | 10777580, 13428743, 2390284
N-Acetyl-D-glucosamine-6-phosphate amidohydrolase | H2O + N-acetylglucosamine-6-phosphate => acetate + glucosamine-6-phosphate | cytosol | 3.5.1.25 | AMDHD2 or CEMP1 | -
MAR04631 | N-acetylglucosamine-6-phosphate => N-acetylglucosamine-1-phosphate | cytosol | 5.4.2.3 | PGM3 | 11004509, 1149741
MAR04158 | H+ + N-acetylglucosamine-1-phosphate + UTP => PPi + UDP-N-acetylglucosamine | cytosol | 2.7.7.23 | UAP1 or UAP1L1 | 6303311
UDP-N-acetyl-D-glucosamine 4-epimerase | UDP-N-acetyl-D-galactosamine <=> UDP-N-acetylglucosamine | cytosol | 5.1.3.7 | GALE | 11841944, 2820646, 656081
UDP-N-acetyl-D-glucosamine 2-epimerase | H2O + UDP-N-acetylglucosamine => H+ + N-acetyl-D-mannosamine + UDP | cytosol | 5.1.3.14 | GNE | 10431835, 15748884, 3740419, 4337336, 5063602, 5417402, 9305887, 9305888
N-acetyl-D-glucosamine 2-epimerase | N-acetyl-D-mannosamine <=> N-acetylglucosamine | cytosol | 5.1.3.8 | RENBP | 10502668, 11098137, 3977862, 3995085, 6303311, 9990133
ATP:N-acetyl-D-glucosamine 6-phosphotransferase | ATP + N-acetylglucosamine => ADP + H+ + N-acetylglucosamine-6-phosphate | cytosol | 2.7.1.59 | NAGK | 10824116, 9523722
ATP:N-acyl-D-mannosamine 6-phosphotransferase | ATP + N-acetyl-D-mannosamine => ADP + H+ + N-acetylmannosamine-6-phosphate | cytosol | 2.7.1.60 | GNE | 10431835, 6303311
phosphoenolpyruvate:N-acetyl-D-mannosamine-6-phosphate C-(1-carboxyvinyl)transferase (phosphate-hydrolysing, 2-carboxy-2-oxoethyl-forming) | H2O + N-acetylmannosamine-6-phosphate + PEP => N-acetylneuraminate-9-phosphate + Pi | cytosol | 2.5.1.56, 2.5.1.57 | NANS | 10749855, 11886839, 3977862, 6093772
N-Acetylneuraminate 9-phosphate phosphohydrolase | H2O + N-acetylneuraminate-9-phosphate => N-acetylneuraminate + Pi | cytosol | 3.1.3.29 | NANP | 16237198, 6093772, 6651781
N-acetylneuraminate,ferrocytochrome-b5:oxygen oxidoreductase (N-acetyl-hydroxylating) | H+ + N-acetylneuraminate + NADH + O2 => H2O + NAD+ + neungc | cytosol | 1.14.18.2 | - | 11522391, 12192086
CTP:N-glycoloylneuraminate cytidylyltransferase | CMP-neuNGc + PPi <=> CTP + neungc | cytosol | 2.7.7.43 | CMAS | 1577759, 422125, 4288894, 4803836, 9689047
CTP:N-acetylneuraminate cytidylyltransferase | CTP + N-acetylneuraminate => CMP-N-acetylneuraminate + PPi | cytosol | 2.7.7.43 | CMAS | -
N-Acetylneuraminate pyruvate-lyase (N-acetyl-D-mannosamine-forming) | N-acetyl-D-mannosamine + pyruvate <=> N-acetylneuraminate | cytosol | - | NPL | -
UDP-N-acetyl-D-glucosamine 2-epimerase | H2O + UDP-N-acetylglucosamine => H+ + N-acetyl-D-mannosamine + UDP | endoplasmic reticulum | 5.1.3.14 | GNE | 10431835, 15748884, 3740419, 4337336, 5063602, 5417402, 9305887, 9305888
CMP-N-acetylneuraminate,ferrocytochrome-b5:oxygen oxidoreductase (N-acetyl-hydroxylating) | CMP-neuNGc + H2O + NAD+ => CMP-N-acetylneuraminate + H+ + NADH + O2 | cytosol | 1.14.18.2 | - | 11211935, 2249689, 8112313
MAR04534 | CMP-neuNGc + H2O + NADP+ => CMP-N-acetylneuraminate + H+ + NADPH + O2 | cytosol | 1.14.18.2 | - | 10052592, 1964451, 2249689
CTP:N-acetylneuraminate cytidylyltransferase | CMP-N-acetylneuraminate + PPi <=> CTP + N-acetylneuraminate | nucleus | 2.7.7.43 | CMAS | 6084482, 9689047
dTTP:alpha-D-glucose-1-phosphate thymidylyltransferase | dTTP + glucose-1-phosphate + H+ => dTDP-glucose + PPi | cytosol | - | - | -
dTDPglucose 4,6-hydro-lyase | dTDP-glucose => 4,6-dideoxy-4-oxo-dTDP-D-glucose + H2O | cytosol | 4.2.1.46 | TGDS | -
dTDP-4-dehydro-6-deoxy-alpha-D-glucose 3,5-epimerase | 4,6-dideoxy-4-oxo-dTDP-D-glucose => dTDP-4-dehydro-6-deoxy-L-mannose | cytosol | - | - | -
dTDP-beta-L-rhamnose:NADP+ 4-oxidoreductase | dTDP-4-dehydro-6-deoxy-L-mannose + H+ + NADPH => dTDP-6-deoxy-L-mannose + NADP+ | cytosol | - | - | -
dTDPglucose 4-epimerase | dTDP-galactose <=> dTDP-glucose | cytosol | 5.1.3.2 | GALE | -
MAR08366 | ATP + N-acetylgalactosamine => ADP + H+ + N-acetylgalactosamine-1-phosphate | cytosol | - | - | -
UTP:N-acetyl-alpha-D-galactosamine-1-phosphate uridylyltransferase | H+ + N-acetylgalactosamine-1-phosphate + UTP => PPi + UDP-N-acetyl-D-galactosamine | cytosol | - | - | -
MAR08367 | ITP + N-acetylgalactosamine => H+ + IDP + N-acetylgalactosamine-1-phosphate | cytosol | - | - | -
MAR08371 | H2O + mannose-6-phosphate + PEP => 3-deoxy-D-glycero-D-galacto-2-nonulosonic acid-9-phosphate + Pi | cytosol | - | NANS | -
MAR08372 | 3-deoxy-D-glycero-D-galacto-2-nonulosonic acid-9-phosphate + H2O => 3-deoxy-D-glycero-D-galacto-2-nonulosonic acid + Pi | cytosol | - | - | -
chitobiose N-acetylglucosaminohydrolase | chitin-component + H2O => N-acetylglucosamine | cytosol | 3.2.1.14 | MANSC1 or CHI3L1 or CHIT1 or CHIA | -
chitobiose N-acetylglucosaminohydrolase | chitin-component + H2O => N-acetylglucosamine | extracellular | 3.2.1.14 | CHIA | -
UDP-D-glucuronate carboxy-lyase (UDP-D-xylose-forming) | H+ + UDP-glucuronate => CO2 + UDP-xylose | Golgi apparatus | 4.1.1.35 | UXS1 | -

Genes: CHIT1, CHIA, HEXB, HEXD, HEXA, UXS1, UAP1, UAP1L1, GALE, GNPDA1, GNPDA2, GFPT2, GFPT1, GCK, HKDC1, HK1, HK2, HK3, NAGK, GNE, RENBP, NANS, NANP, CMAS, GNPNAT1, AMDHD2, CEMP1, PGM3, TGDS, NPL, MANSC1, CHI3L1